382_genome (pavan-kumar-s/community_modelling): lotaustralin degradation
Organism: an organism or community that the file does not name
16 reactions and 2 genes.

- H2O + CELB → 2 beta-D-Glucose in the cytosol. cellobiose glucohydrolase (EC 3.2.1.21), encoded by NODE_1_756644_754461.
- H2O + CELB → 2 D-Glucose in the cytosol. cellobiose glucohydrolase (EC 3.2.1.21), encoded by NODE_1_756644_754461.
- H2O + alpha-Methyl-D-glucoside ⇌ D-Glucose + Methanol in the cytosol. beta-glucosidase (methyl-alpha-D-glucoside) (EC 3.2.1.21), encoded by NODE_1_756644_754461.
- H2O + beta-Methylglucoside ⇌ D-Glucose + Methanol in the cytosol. beta-glucosidase (EC 3.2.1.21), encoded by NODE_1_756644_754461.
- H2O + beta-D-Glucosyl-2-coumarinate → D-Glucose + 2-Coumarinate in the cytosol. beta-D-Glucosyl-2-coumarinate glucohydrolase (EC 3.2.1.21), encoded by NODE_1_756644_754461.
- H2O + D-Glucoside → D-Glucose + ROH in the cytosol. D-Glucoside glucohydrolase (EC 3.2.1.21), encoded by NODE_1_756644_754461.
- H2O + Cyanoglycoside → D-Glucose + Cyanohydrin in the cytosol. Cyanoglycoside glucohydrolase (EC 3.2.1.21), encoded by NODE_1_756644_754461.
- Cyanohydrin ⇌ HCN + Ketone in the cytosol. Cyanohydrin ketone-lyase (EC 4.1.2.10), encoded by NODE_1_3632940_3631276.
- H2O + beta-Cellobiose → 2 beta-D-Glucose in the cytosol. cellobiose glucohydrolase (EC 3.2.1.21), encoded by NODE_1_756644_754461.
- H2O + alpha-Cellobiose → 2 ALPHA-D-GLUCOSE in the cytosol. cellobiose glucohydrolase (EC 3.2.1.21), encoded by NODE_1_756644_754461.
- H2O + Cyanoglycoside → beta-D-Glucose + Cyanohydrin in the cytosol. Cyanoglycoside glucohydrolase (EC 3.2.1.21), encoded by NODE_1_756644_754461.
- H2O + Cyanoglycoside → Cyanohydrin + ALPHA-D-GLUCOSE in the cytosol. Cyanoglycoside glucohydrolase (EC 3.2.1.21), encoded by NODE_1_756644_754461.
- H2O + beta-D-Glucosyl-2-coumarinate → beta-D-Glucose + 2-Coumarinate in the cytosol. beta-D-Glucosyl-2-coumarinate glucohydrolase (EC 3.2.1.21), encoded by NODE_1_756644_754461.
- H2O + beta-D-Glucosyl-2-coumarinate → 2-Coumarinate + ALPHA-D-GLUCOSE in the cytosol. beta-D-Glucosyl-2-coumarinate glucohydrolase (EC 3.2.1.21), encoded by NODE_1_756644_754461.
- H2O + Cellulose → beta-D-Glucose in the cytosol. 1,4-beta-D-Glucan glucohydrolase (EC 3.2.1.21), encoded by NODE_1_756644_754461.
- 499 H2O + Cellulose-e0 → 500 D-Glucose in the extracellular space. Extracellular cellulose degradation (EC 3.2.1.21), encoded by NODE_1_756644_754461.